A KEGG organism pathway
Organism: Rhizobium sp. N731 (Prokaryotes > Bacteria > Alphaproteobacteria > Rhizobium)
The steps and any description are KEGG's general ones. This genome's genes are matched to them by orthology.

Genes:
arcB (AMK02_CH03975): arginase [K01476; EC 3.5.3.1]
AMK02_CH03747: ornithine/DAP/Arg decarboxylase protein [K01581; EC 4.1.1.17]
petA (AMK02_CH03127): ubiquinol--cytochrome-c reductase iron-sulfur subunit [K00411; EC 7.1.1.8]

The pathway described above: Efferocytosis - Rhizobium sp. N731
KEGG pathway rhx04148
Class: Cellular Processes > Transport and catabolism
